The Consensus Genome-Scale Metabolic Model of Yeast (hongzhonglu/digital_cell_course): Transport [erm, lp]
Organism: Saccharomyces cerevisiae S288C
78 reactions.

- laurate [endoplasmic reticulum membrane] ⇌ laurate [lipid particle]. laurate transport, ER membrane-lipid particle, no gene assigned.
- myristate [endoplasmic reticulum membrane] ⇌ myristate [lipid particle]. myristate transport, ER membrane-lipid particle, no gene assigned.
- lignoceric acid [endoplasmic reticulum membrane] ⇌ lignoceric acid [lipid particle]. lignoceric acid transport, ER membrane-lipid particle, no gene assigned.
- cerotic acid [endoplasmic reticulum membrane] ⇌ cerotic acid [lipid particle]. cerotic acid transport, ER membrane-lipid particle, no gene assigned.
- triglyceride (1-16:0, 2-16:1, 3-16:0) [endoplasmic reticulum membrane] ⇌ triglyceride (1-16:0, 2-16:1, 3-16:0) [lipid particle]. TAG (1-16:0, 2-16:1, 3-16:0) transport, ER membrane-lipid particle, no gene assigned.
- triglyceride (1-16:0, 2-16:1, 3-16:1) [endoplasmic reticulum membrane] ⇌ triglyceride (1-16:0, 2-16:1, 3-16:1) [lipid particle]. TAG (1-16:0, 2-16:1, 3-16:1) transport, ER membrane-lipid particle, no gene assigned.
- triglyceride (1-16:0, 2-16:1, 3-18:0) [endoplasmic reticulum membrane] ⇌ triglyceride (1-16:0, 2-16:1, 3-18:0) [lipid particle]. TAG (1-16:0, 2-16:1, 3-18:0) transport, ER membrane-lipid particle, no gene assigned.
- triglyceride (1-16:0, 2-16:1, 3-18:1) [endoplasmic reticulum membrane] ⇌ triglyceride (1-16:0, 2-16:1, 3-18:1) [lipid particle]. TAG (1-16:0, 2-16:1, 3-18:1) transport, ER membrane-lipid particle, no gene assigned.
- triglyceride (1-16:1, 2-16:1, 3-16:0) [endoplasmic reticulum membrane] ⇌ triglyceride (1-16:1, 2-16:1, 3-16:0) [lipid particle]. TAG (1-16:1, 2-16:1, 3-16:0) transport, ER membrane-lipid particle, no gene assigned.
- triglyceride (1-16:1, 2-16:1, 3-16:1) [endoplasmic reticulum membrane] ⇌ triglyceride (1-16:1, 2-16:1, 3-16:1) [lipid particle]. TAG (1-16:1, 2-16:1, 3-16:1) transport, ER membrane-lipid particle, no gene assigned.
- triglyceride (1-16:1, 2-16:1, 3-18:0) [endoplasmic reticulum membrane] ⇌ triglyceride (1-16:1, 2-16:1, 3-18:0) [lipid particle]. TAG (1-16:1, 2-16:1, 3-18:0) transport, ER membrane-lipid particle, no gene assigned.
- triglyceride (1-16:1, 2-16:1, 3-18:1) [endoplasmic reticulum membrane] ⇌ triglyceride (1-16:1, 2-16:1, 3-18:1) [lipid particle]. TAG (1-16:1, 2-16:1, 3-18:1) transport, ER membrane-lipid particle, no gene assigned.
- triglyceride (1-18:0, 2-16:1, 3-16:0) [endoplasmic reticulum membrane] ⇌ triglyceride (1-18:0, 2-16:1, 3-16:0) [lipid particle]. TAG (1-18:0, 2-16:1, 3-16:0) transport, ER membrane-lipid particle, no gene assigned.
- triglyceride (1-18:0, 2-16:1, 3-16:1) [endoplasmic reticulum membrane] ⇌ triglyceride (1-18:0, 2-16:1, 3-16:1) [lipid particle]. TAG (1-18:0, 2-16:1, 3-16:1) transport, ER membrane-lipid particle, no gene assigned.
- triglyceride (1-18:0, 2-16:1, 3-18:0) [endoplasmic reticulum membrane] ⇌ triglyceride (1-18:0, 2-16:1, 3-18:0) [lipid particle]. TAG (1-18:0, 2-16:1, 3-18:0) transport, ER membrane-lipid particle, no gene assigned.
- triglyceride (1-18:0, 2-16:1, 3-18:1) [endoplasmic reticulum membrane] ⇌ triglyceride (1-18:0, 2-16:1, 3-18:1) [lipid particle]. TAG (1-18:0, 2-16:1, 3-18:1) transport, ER membrane-lipid particle, no gene assigned.
- triglyceride (1-18:1, 2-16:1, 3-16:0) [endoplasmic reticulum membrane] ⇌ triglyceride (1-18:1, 2-16:1, 3-16:0) [lipid particle]. TAG (1-18:1, 2-16:1, 3-16:0) transport, ER membrane-lipid particle, no gene assigned.
- triglyceride (1-18:1, 2-16:1, 3-16:1) [endoplasmic reticulum membrane] ⇌ triglyceride (1-18:1, 2-16:1, 3-16:1) [lipid particle]. TAG (1-18:1, 2-16:1, 3-16:1) transport, ER membrane-lipid particle, no gene assigned.
- triglyceride (1-18:1, 2-16:1, 3-18:0) [endoplasmic reticulum membrane] ⇌ triglyceride (1-18:1, 2-16:1, 3-18:0) [lipid particle]. TAG (1-18:1, 2-16:1, 3-18:0) transport, ER membrane-lipid particle, no gene assigned.
- triglyceride (1-18:1, 2-16:1, 3-18:1) [endoplasmic reticulum membrane] ⇌ triglyceride (1-18:1, 2-16:1, 3-18:1) [lipid particle]. TAG (1-18:1, 2-16:1, 3-18:1) transport, ER membrane-lipid particle, no gene assigned.
- triglyceride (1-16:0, 2-18:1, 3-16:0) [endoplasmic reticulum membrane] ⇌ triglyceride (1-16:0, 2-18:1, 3-16:0) [lipid particle]. TAG (1-16:0, 2-18:1, 3-16:0) transport, ER membrane-lipid particle, no gene assigned.
- triglyceride (1-16:0, 2-18:1, 3-16:1) [endoplasmic reticulum membrane] ⇌ triglyceride (1-16:0, 2-18:1, 3-16:1) [lipid particle]. TAG (1-16:0, 2-18:1, 3-16:1) transport, ER membrane-lipid particle, no gene assigned.
- triglyceride (1-16:0, 2-18:1, 3-18:0) [endoplasmic reticulum membrane] ⇌ triglyceride (1-16:0, 2-18:1, 3-18:0) [lipid particle]. TAG (1-16:0, 2-18:1, 3-18:0) transport, ER membrane-lipid particle, no gene assigned.
- triglyceride (1-16:0, 2-18:1, 3-18:1) [endoplasmic reticulum membrane] ⇌ triglyceride (1-16:0, 2-18:1, 3-18:1) [lipid particle]. TAG (1-16:0, 2-18:1, 3-18:1) transport, ER membrane-lipid particle, no gene assigned.
- triglyceride (1-16:1, 2-18:1, 3-16:0) [endoplasmic reticulum membrane] ⇌ triglyceride (1-16:1, 2-18:1, 3-16:0) [lipid particle]. TAG (1-16:1, 2-18:1, 3-16:0) transport, ER membrane-lipid particle, no gene assigned.
- triglyceride (1-16:1, 2-18:1, 3-16:1) [endoplasmic reticulum membrane] ⇌ triglyceride (1-16:1, 2-18:1, 3-16:1) [lipid particle]. TAG (1-16:1, 2-18:1, 3-16:1) transport, ER membrane-lipid particle, no gene assigned.
- triglyceride (1-16:1, 2-18:1, 3-18:0) [endoplasmic reticulum membrane] ⇌ triglyceride (1-16:1, 2-18:1, 3-18:0) [lipid particle]. TAG (1-16:1, 2-18:1, 3-18:0) transport, ER membrane-lipid particle, no gene assigned.
- triglyceride (1-16:1, 2-18:1, 3-18:1) [endoplasmic reticulum membrane] ⇌ triglyceride (1-16:1, 2-18:1, 3-18:1) [lipid particle]. TAG (1-16:1, 2-18:1, 3-18:1) transport, ER membrane-lipid particle, no gene assigned.
- triglyceride (1-18:0, 2-18:1, 3-16:0) [endoplasmic reticulum membrane] ⇌ triglyceride (1-18:0, 2-18:1, 3-16:0) [lipid particle]. TAG (1-18:0, 2-18:1, 3-16:0) transport, ER membrane-lipid particle, no gene assigned.
- triglyceride (1-18:0, 2-18:1, 3-16:1) [endoplasmic reticulum membrane] ⇌ triglyceride (1-18:0, 2-18:1, 3-16:1) [lipid particle]. TAG (1-18:0, 2-18:1, 3-16:1) transport, ER membrane-lipid particle, no gene assigned.
- triglyceride (1-18:0, 2-18:1, 3-18:0) [endoplasmic reticulum membrane] ⇌ triglyceride (1-18:0, 2-18:1, 3-18:0) [lipid particle]. TAG (1-18:0, 2-18:1, 3-18:0) transport, ER membrane-lipid particle, no gene assigned.
- triglyceride (1-18:0, 2-18:1, 3-18:1) [endoplasmic reticulum membrane] ⇌ triglyceride (1-18:0, 2-18:1, 3-18:1) [lipid particle]. TAG (1-18:0, 2-18:1, 3-18:1) transport, ER membrane-lipid particle, no gene assigned.
- triglyceride (1-18:1, 2-18:1, 3-16:0) [endoplasmic reticulum membrane] ⇌ triglyceride (1-18:1, 2-18:1, 3-16:0) [lipid particle]. TAG (1-18:1, 2-18:1, 3-16:0) transport, ER membrane-lipid particle, no gene assigned.
- triglyceride (1-18:1, 2-18:1, 3-16:1) [endoplasmic reticulum membrane] ⇌ triglyceride (1-18:1, 2-18:1, 3-16:1) [lipid particle]. TAG (1-18:1, 2-18:1, 3-16:1) transport, ER membrane-lipid particle, no gene assigned.
- triglyceride (1-18:1, 2-18:1, 3-18:0) [endoplasmic reticulum membrane] ⇌ triglyceride (1-18:1, 2-18:1, 3-18:0) [lipid particle]. TAG (1-18:1, 2-18:1, 3-18:0) transport, ER membrane-lipid particle, no gene assigned.
- triglyceride (1-18:1, 2-18:1, 3-18:1) [endoplasmic reticulum membrane] ⇌ triglyceride (1-18:1, 2-18:1, 3-18:1) [lipid particle]. TAG (1-18:1, 2-18:1, 3-18:1) transport, ER membrane-lipid particle, no gene assigned.
- episterol [endoplasmic reticulum membrane] ⇌ episterol [lipid particle]. episterol transport, ER membrane-lipid particle, no gene assigned.
- fecosterol [endoplasmic reticulum membrane] ⇌ fecosterol [lipid particle]. fecosterol transport, ER membrane-lipid particle, no gene assigned.
- lanosterol [endoplasmic reticulum membrane] ⇌ lanosterol [lipid particle]. lanosterol transport, ER membrane-lipid particle, no gene assigned.
- zymosterol [endoplasmic reticulum membrane] ⇌ zymosterol [lipid particle]. zymosterol transport, ER membrane-lipid particle, no gene assigned.
- ergosteryl palmitoleate [endoplasmic reticulum membrane] ⇌ ergosteryl palmitoleate [lipid particle]. ergosteryl palmitoleate transport, ER membrane-lipid particle, no gene assigned.
- ergosteryl oleate [endoplasmic reticulum membrane] ⇌ ergosteryl oleate [lipid particle]. ergosteryl oleate transport, ER membrane-lipid particle, no gene assigned.
- episteryl palmitoleate [endoplasmic reticulum membrane] ⇌ episteryl palmitoleate [lipid particle]. episteryl palmitoleate transport, ER membrane-lipid particle, no gene assigned.
- episteryl oleate [endoplasmic reticulum membrane] ⇌ episteryl oleate [lipid particle]. episteryl oleate transport, ER membrane-lipid particle, no gene assigned.
- fecosteryl palmitoleate [endoplasmic reticulum membrane] ⇌ fecosteryl palmitoleate [lipid particle]. fecosteryl palmitoleate transport, ER membrane-lipid particle, no gene assigned.
- fecosteryl oleate [endoplasmic reticulum membrane] ⇌ fecosteryl oleate [lipid particle]. fecosteryl oleate transport, ER membrane-lipid particle, no gene assigned.
- lanosteryl palmitoleate [endoplasmic reticulum membrane] ⇌ lanosteryl palmitoleate [lipid particle]. lanosteryl palmitoleate transport, ER membrane-lipid particle, no gene assigned.
- lanosteryl oleate [endoplasmic reticulum membrane] ⇌ lanosteryl oleate [lipid particle]. lanosteryl oleate transport, ER membrane-lipid particle, no gene assigned.
- zymosteryl palmitoleate [endoplasmic reticulum membrane] ⇌ zymosteryl palmitoleate [lipid particle]. zymosteryl palmitoleate transport, ER membrane-lipid particle, no gene assigned.
- zymosteryl oleate [endoplasmic reticulum membrane] ⇌ zymosteryl oleate [lipid particle]. zymosteryl oleate transport, ER membrane-lipid particle, no gene assigned.
- phosphatidylcholine (1-16:0, 2-16:1) [endoplasmic reticulum membrane] ⇌ phosphatidylcholine (1-16:0, 2-16:1) [lipid particle]. phosphatidylcholine (1-16:0, 2-16:1) transport, ER membrane-lipid particle, no gene assigned.
- phosphatidylcholine (1-16:1, 2-16:1) [endoplasmic reticulum membrane] ⇌ phosphatidylcholine (1-16:1, 2-16:1) [lipid particle]. phosphatidylcholine (1-16:1, 2-16:1) transport, ER membrane-lipid particle, no gene assigned.
- phosphatidylcholine (1-18:0, 2-16:1) [endoplasmic reticulum membrane] ⇌ phosphatidylcholine (1-18:0, 2-16:1) [lipid particle]. phosphatidylcholine (1-18:0, 2-16:1) transport, ER membrane-lipid particle, no gene assigned.
- phosphatidylcholine (1-18:1, 2-16:1) [endoplasmic reticulum membrane] ⇌ phosphatidylcholine (1-18:1, 2-16:1) [lipid particle]. phosphatidylcholine (1-18:1, 2-16:1) transport, ER membrane-lipid particle, no gene assigned.
- phosphatidylcholine (1-16:0, 2-18:1) [endoplasmic reticulum membrane] ⇌ phosphatidylcholine (1-16:0, 2-18:1) [lipid particle]. phosphatidylcholine (1-16:0, 2-18:1) transport, ER membrane-lipid particle, no gene assigned.
- phosphatidylcholine (1-16:1, 2-18:1) [endoplasmic reticulum membrane] ⇌ phosphatidylcholine (1-16:1, 2-18:1) [lipid particle]. phosphatidylcholine (1-16:1, 2-18:1) transport, ER membrane-lipid particle, no gene assigned.
- phosphatidylcholine (1-18:0, 2-18:1) [endoplasmic reticulum membrane] ⇌ phosphatidylcholine (1-18:0, 2-18:1) [lipid particle]. phosphatidylcholine (1-18:0, 2-18:1) transport, ER membrane-lipid particle, no gene assigned.
- phosphatidylcholine (1-18:1, 2-18:1) [endoplasmic reticulum membrane] ⇌ phosphatidylcholine (1-18:1, 2-18:1) [lipid particle]. phosphatidylcholine (1-18:1, 2-18:1) transport, ER membrane-lipid particle, no gene assigned.
- phosphatidylethanolamine (1-16:0, 2-16:1) [endoplasmic reticulum membrane] ⇌ phosphatidylethanolamine (1-16:0, 2-16:1) [lipid particle]. phosphatidylethanolamine (1-16:0, 2-16:1) transport, ER membrane-lipid particle, no gene assigned.
- phosphatidylethanolamine (1-16:1, 2-16:1) [endoplasmic reticulum membrane] ⇌ phosphatidylethanolamine (1-16:1, 2-16:1) [lipid particle]. phosphatidylethanolamine (1-16:1, 2-16:1) transport, ER membrane-lipid particle, no gene assigned.
- phosphatidylethanolamine (1-18:0, 2-16:1) [endoplasmic reticulum membrane] ⇌ phosphatidylethanolamine (1-18:0, 2-16:1) [lipid particle]. phosphatidylethanolamine (1-18:0, 2-16:1) transport, ER membrane-lipid particle, no gene assigned.
- phosphatidylethanolamine (1-18:1, 2-16:1) [endoplasmic reticulum membrane] ⇌ phosphatidylethanolamine (1-18:1, 2-16:1) [lipid particle]. phosphatidylethanolamine (1-18:1, 2-16:1) transport, ER membrane-lipid particle, no gene assigned.
- phosphatidylethanolamine (1-16:0, 2-18:1) [endoplasmic reticulum membrane] ⇌ phosphatidylethanolamine (1-16:0, 2-18:1) [lipid particle]. phosphatidylethanolamine (1-16:0, 2-18:1) transport, ER membrane-lipid particle, no gene assigned.
- phosphatidylethanolamine (1-16:1, 2-18:1) [endoplasmic reticulum membrane] ⇌ phosphatidylethanolamine (1-16:1, 2-18:1) [lipid particle]. phosphatidylethanolamine (1-16:1, 2-18:1) transport, ER membrane-lipid particle, no gene assigned.
- phosphatidylethanolamine (1-18:0, 2-18:1) [endoplasmic reticulum membrane] ⇌ phosphatidylethanolamine (1-18:0, 2-18:1) [lipid particle]. phosphatidylethanolamine (1-18:0, 2-18:1) transport, ER membrane-lipid particle, no gene assigned.
- phosphatidylethanolamine (1-18:1, 2-18:1) [endoplasmic reticulum membrane] ⇌ phosphatidylethanolamine (1-18:1, 2-18:1) [lipid particle]. phosphatidylethanolamine (1-18:1, 2-18:1) transport, ER membrane-lipid particle, no gene assigned.
- 1-acylglycerophosphocholine (16:0) [endoplasmic reticulum membrane] ⇌ 1-acylglycerophosphocholine (16:0) [lipid particle]. 1-acylglycerophosphocholine (16:0) transport, ER membrane-lipid particle, no gene assigned.
- 1-acylglycerophosphocholine (16:1) [endoplasmic reticulum membrane] ⇌ 1-acylglycerophosphocholine (16:1) [lipid particle]. 1-acylglycerophosphocholine (16:1) transport, ER membrane-lipid particle, no gene assigned.
- 1-acylglycerophosphocholine (18:0) [endoplasmic reticulum membrane] ⇌ 1-acylglycerophosphocholine (18:0) [lipid particle]. 1-acylglycerophosphocholine (18:0) transport, ER membrane-lipid particle, no gene assigned.
- 1-acylglycerophosphocholine (18:1) [endoplasmic reticulum membrane] ⇌ 1-acylglycerophosphocholine (18:1) [lipid particle]. 1-acylglycerophosphocholine (18:1) transport, ER membrane-lipid particle, no gene assigned.
- 1-acylglycerophosphoethanolamine (16:0) [endoplasmic reticulum membrane] ⇌ 1-acylglycerophosphoethanolamine (16:0) [lipid particle]. 1-acylglycerophosphoethanolamine (16:0) transport, ER membrane-lipid particle, no gene assigned.
- 1-acylglycerophosphoethanolamine (16:1) [endoplasmic reticulum membrane] ⇌ 1-acylglycerophosphoethanolamine (16:1) [lipid particle]. 1-acylglycerophosphoethanolamine (16:1) transport, ER membrane-lipid particle, no gene assigned.
- 1-acylglycerophosphoethanolamine (18:0) [endoplasmic reticulum membrane] ⇌ 1-acylglycerophosphoethanolamine (18:0) [lipid particle]. 1-acylglycerophosphoethanolamine (18:0) transport, ER membrane-lipid particle, no gene assigned.
- 1-acylglycerophosphoethanolamine (18:1) [endoplasmic reticulum membrane] ⇌ 1-acylglycerophosphoethanolamine (18:1) [lipid particle]. 1-acylglycerophosphoethanolamine (18:1) transport, ER membrane-lipid particle, no gene assigned.
- phosphatidate (1-16:0, 2-18:1) [lipid particle] ⇌ phosphatidate (1-16:0, 2-18:1) [endoplasmic reticulum membrane]. phosphatidate (1-16:0, 2-18:1) transport, lipid particle-ER membrane, no gene assigned.
- phosphatidate (1-16:1, 2-18:1) [lipid particle] ⇌ phosphatidate (1-16:1, 2-18:1) [endoplasmic reticulum membrane]. phosphatidate (1-16:1, 2-18:1) transport, lipid particle-ER membrane, no gene assigned.
- phosphatidate (1-18:0, 2-18:1) [lipid particle] ⇌ phosphatidate (1-18:0, 2-18:1) [endoplasmic reticulum membrane]. phosphatidate (1-18:0, 2-18:1) transport, lipid particle-ER membrane, no gene assigned.
- phosphatidate (1-18:1, 2-18:1) [lipid particle] ⇌ phosphatidate (1-18:1, 2-18:1) [endoplasmic reticulum membrane]. phosphatidate (1-18:1, 2-18:1) transport, lipid particle-ER membrane, no gene assigned.